Pathway: Selenocompound metabolism - Methylomonas sp. UP202
KEGG pathway meup00450
Organism: Methylomonas sp. UP202 (Prokaryotes > Bacteria > other Gammaproteobacteria > Methylomonas)
Derived from the reference map by orthology, which does not show that the pathway is active here.
Only part of this genome's gene assignments is listed here.
Class: Metabolism > Metabolism of other amino acids

## Reactions
  L-Selenocysteine => L-Alanine + Hydrogen selenide. L-Selenocysteine + Reduced acceptor <=> Hydrogen selenide + L-Alanine + Acceptor (R03599, EC 4.4.1.16). Catalysed by cysteine desulfurase / selenocysteine lyase: QC632_10675, QC632_14475.
  Selenate => Adenylyl selenate. ATP + Selenate <=> Diphosphate + Adenylyl selenate (R04929, EC 2.7.7.4). Catalysed by sulfate adenylyltransferase subunit 1: cysN (QC632_22325); sulfate adenylyltransferase subunit 2: cysD (QC632_22350).
  Selenohomocysteine => L-Selenomethionine. Selenohomocysteine + 5-Methyltetrahydropteroyltri-L-glutamate <=> L-Selenomethionine + Tetrahydropteroyltri-L-glutamate (R09365, EC 2.1.1.13, 2.1.1.14). Catalysed by 5-methyltetrahydrofolate--homocysteine methyltransferase: metH (QC632_01170); 5-methyltetrahydropteroyltriglutamate--homocysteine methyltransferase: metE (QC632_02800).
  L-Selenomethionine => Selenomethionyl-tRNA(Met). ATP + L-Selenomethionine + tRNA(Met) <=> AMP + Diphosphate + Selenomethionyl-tRNA(Met) (R04773, EC 6.1.1.10). Catalysed by methionyl-tRNA synthetase: metG (QC632_22185).
  Selenite => Hydrogen selenide. Hydrogen selenide + 3 NADP+ + 3 H2O <=> Selenite + 3 NADPH + 5 H+ (R03596, EC 1.8.1.9). Catalysed by thioredoxin reductase (NADPH): trxB (QC632_08690).
  Methylselenic acid => Methaneselenol. 2 NADPH + 2 H+ + Methylselenic acid <=> 2 NADP+ + 2 H2O + Methaneselenol (R09372, EC 1.8.1.9). Catalysed by thioredoxin reductase (NADPH): trxB.
